One subsystem of 411467.62 (emmamglass/ProbioticsAndWomensHealth), a genome-scale metabolic model of Pseudoflavonifractor capillosus ATCC 29799: 14 reactions and 14 genes.
The model file names no subsystems; reactions are grouped by the subsystem or pathway that their identifiers have in BiGG, VMH, KEGG or MetaCyc, so a group may be only a fragment of its pathway.
The model names genes by KEGG entries, such as ruj:E5Z56_05860. These are probably homologs, not this organism's own genes.

1. ATP:pantothenate 4'-phosphotransferase, EC 2.7.1.33, 2.7.1.34
   Pantetheine + ATP <=> Phosphopantetheine + ADP + H+  (cytosol)
   Genes: ibu:IB211_02027c or ruj:E5Z56_05860

2. Pantetheine-Phosphate Adenylyltransferase, EC 2.7.7.3
   ATP + Phosphopantetheine => Dephospho-CoA + PPi  (cytosol)
   Genes: fpla:A4U99_05475

3. Dephospho-CoA nucleotidohydrolase, EC 3.6.1.9
   H2O + Dephospho-CoA <=> AMP + 2 H+ + Phosphopantetheine  (cytosol)
   Genes: lbi:LEPBI_I0654

4. Dephospho-Coa Kinase, EC 2.7.1.24
   ATP + Dephospho-CoA => ADP + CoA + H+  (cytosol)
   Genes: fpla:A4U99_08660

5. ATP:pantothenate 4'-phosphotransferase, EC 2.7.1.33
   N-Pantothenoylcysteine + ATP <=> (R)-4'-Phosphopantothenoyl-L-cysteine + ADP + H+  (cytosol)
   Genes: ibu:IB211_02027c or ruj:E5Z56_05860

6. N-[(R)-4'-Phosphopantothenoyl]-L-cysteine carboxy-lyase, EC 4.1.1.36
   (R)-4'-Phosphopantothenoyl-L-cysteine + H+ => CO2 + Phosphopantetheine  (cytosol)
   Genes: gah:GAH_00539 or fpla:A4U99_00020

7. (R)-Pantoate:NADP+ 2-oxidoreductase, EC 1.1.1.169
   Pantoate + NADP <=> 2-Dehydropantoate + NADPH + H+  (cytosol)
   Genes: sdz:Asd1617_00381

8. Acetolactate Synthase, EC 2.2.1.6
   2 Pyruvate + H+ => ALCTT + CO2  (cytosol)
   Genes: ibu:IB211_00681c or fpla:A4U99_13145 or dvm:DvMF_2624

9. 2,3-Dihydroxy-3-Methylbutanoate:Nadp+ Oxidoreductase (Isomerizing), EC 1.1.1.86
   NADPH + H+ + ALCTT <=> 2,3-Dihydroxy-isovalerate + NADP  (cytosol)
   Genes: fpla:A4U99_13155

10. 2,3-Dihydroxy-3-methylbutanoate hydro-lyase, EC 4.2.1.9
   2,3-Dihydroxy-isovalerate => H2O + 3-Methyl-2-oxobutanoate  (cytosol)
   Genes: ibu:IB211_00676c

11. CoA:apo-[acyl-carrier-protein] pantetheinephosphotransferase, EC 2.7.8.-, 2.7.8.7
   apo-ACP + CoA <=> Adenosine 3-5-bisphosphate + ACP  (cytosol)
   Genes: ibu:IB211_00879c

12. ATP:pantothenate 4-phosphotransferase
   H2O [cytosol] + ATP [cytosol] + PAN [extracellular] => ADP [cytosol] + Phosphate [cytosol] + H+ [cytosol] + PAN [cytosol]

13. ATP:pantothenate 4'-phosphotransferase, EC 2.7.1.33
   PAN + ATP <=> 4-phosphopantothenate + ADP + H+  (cytosol)
   Genes: ibu:IB211_02027c or ruj:E5Z56_05860

14. (R)-4'-Phosphopantothenate:L-Cysteine Ligase, EC 6.3.2.5
   L-Cysteine + 4-phosphopantothenate + CTP => PPi + CMP + 2 H+ + (R)-4'-Phosphopantothenoyl-L-cysteine  (cytosol)
   Genes: gah:GAH_00539 or fpla:A4U99_00020

Genes: ibu:IB211_02027c, ruj:E5Z56_05860, sdz:Asd1617_00381, ibu:IB211_00681c, fpla:A4U99_13145, dvm:DvMF_2624, gah:GAH_00539, fpla:A4U99_00020, fpla:A4U99_05475, lbi:LEPBI_I0654, fpla:A4U99_08660, fpla:A4U99_13155, ibu:IB211_00676c, ibu:IB211_00879c

Subsystem: Pantothenate and CoA biosynthesis